A KEGG organism pathway
Organism: Cyanothece sp. PCC 7425 (Prokaryotes > Bacteria > Cyanobacteriota > Cyanothece) (part 1 of 2)
Genes are placed on KEGG's reference pathway by orthology. The organism may not use every step.

Reaction sequence 1
(1) L-Glutamate => L-Glutamyl-tRNA(Glu). tRNA(Glu) + L-Glutamate + ATP <=> L-Glutamyl-tRNA(Glu) + Diphosphate + AMP (R05578, EC 6.1.1.17). Catalysed by glutamyl-tRNA synthetase: Cyan7425_3196.
(2) L-Glutamyl-tRNA(Glu) => (S)-4-Amino-5-oxopentanoate. L-Glutamyl-tRNA(Glu) + NADPH + H+ <=> (S)-4-Amino-5-oxopentanoate + tRNA(Glu) + NADP+ (R04109, EC 1.2.1.70). Catalysed by glutamyl-tRNA reductase: Cyan7425_3501.
(3) (S)-4-Amino-5-oxopentanoate => 5-Aminolevulinate. 5-Aminolevulinate <=> (S)-4-Amino-5-oxopentanoate (R02272, EC 5.4.3.8). Catalysed by glutamate-1-semialdehyde 2,1-aminomutase: Cyan7425_4345.
(4) 5-Aminolevulinate => Porphobilinogen. 2 5-Aminolevulinate <=> Porphobilinogen + 2 H2O (R00036, EC 4.2.1.24). Catalysed by porphobilinogen synthase: Cyan7425_1073.
(5) Porphobilinogen => Hydroxymethylbilane. 4 Porphobilinogen + H2O <=> Hydroxymethylbilane + 4 Ammonia (R00084, EC 2.5.1.61). Catalysed by hydroxymethylbilane synthase: Cyan7425_4968.
(6) Hydroxymethylbilane => Uroporphyrinogen III. Hydroxymethylbilane <=> Uroporphyrinogen III + H2O (R03165, EC 4.2.1.75). Catalysed by uroporphyrinogen III methyltransferase / synthase: Cyan7425_4844.
(7) Uroporphyrinogen III => Coproporphyrinogen III. Uroporphyrinogen III <=> Coproporphyrinogen III + 4 CO2 (R03197, EC 4.1.1.37). Catalysed by uroporphyrinogen decarboxylase: Cyan7425_4408.
(8) Coproporphyrinogen III => Protoporphyrinogen IX. Coproporphyrinogen III + Oxygen <=> Protoporphyrinogen IX + 2 CO2 + 2 H2O (R03220, EC 1.3.3.3). Catalysed by coproporphyrinogen III oxidase: Cyan7425_1891. Alternatively: Coproporphyrinogen III + 2 S-Adenosyl-L-methionine <=> Protoporphyrinogen IX + 2 CO2 + 2 L-Methionine + 2 5'-Deoxyadenosine (R06895, EC 1.3.98.3). Catalysed by oxygen-independent coproporphyrinogen III oxidase: Cyan7425_4779.
(9) Protoporphyrinogen IX => Protoporphyrin. Protoporphyrinogen IX + 3 Acceptor <=> Protoporphyrin + 3 Reduced acceptor (R12605, EC 1.3.99.-). Catalysed by protoporphyrinogen IX oxidase: Cyan7425_0478.
(10) Protoporphyrin => Heme. Protoporphyrin + Fe2+ <=> Heme + 2 H+ (R00310, EC 4.98.1.1). Catalysed by protoporphyrin/coproporphyrin ferrochelatase: Cyan7425_4517, Cyan7425_4619.

Reaction sequence 2
(1) UMP <=> UDP. ATP + UMP <=> ADP + UDP (R00158, EC 2.7.4.22). Catalysed by uridylate kinase: Cyan7425_4636.
(2) UDP <=> UTP. ATP + UDP <=> ADP + UTP (R00156, EC 2.7.4.6). Catalysed by nucleoside-diphosphate kinase: Cyan7425_3912.
(3) UTP => CTP. ATP + UTP + Ammonia <=> ADP + Orthophosphate + CTP (R00571, EC 6.3.4.2). Catalysed by CTP synthase: Cyan7425_1387. Alternatively: ATP + UTP + L-Glutamine + H2O <=> ADP + Orthophosphate + CTP + L-Glutamate (R00573, EC 6.3.4.2). Catalysed by CTP synthase: Cyan7425_1387.
(4) CTP <=> CDP. ATP + CDP <=> ADP + CTP (R00570, EC 2.7.4.6). Catalysed by nucleoside-diphosphate kinase: Cyan7425_3912.

Reaction sequence 3
(1) L-Aspartate => Iminoaspartate. L-Aspartate + Oxygen <=> Iminoaspartate + Hydrogen peroxide (R00481, EC 1.4.3.16). Catalysed by L-aspartate oxidase: Cyan7425_2374, Cyan7425_2375.
(2) Iminoaspartate => Quinolinate. Quinolinate + 2 H2O + Orthophosphate <=> Iminoaspartate + Glycerone phosphate (R04292, EC 2.5.1.72). Catalysed by quinolinate synthase: Cyan7425_4975.
(3) Quinolinate => Nicotinate D-ribonucleotide. Nicotinate D-ribonucleotide + Diphosphate + CO2 <=> Quinolinate + 5-Phospho-alpha-D-ribose 1-diphosphate (R03348, EC 2.4.2.19). Catalysed by nicotinate-nucleotide pyrophosphorylase (carboxylating): Cyan7425_2495.
(4) Nicotinate D-ribonucleotide => Deamino-NAD+. ATP + Nicotinate D-ribonucleotide <=> Diphosphate + Deamino-NAD+ (R03005, EC 2.7.7.18). Catalysed by nicotinate-nucleotide adenylyltransferase: Cyan7425_2237.
(5) Deamino-NAD+ => NAD+. ATP + Deamino-NAD+ + L-Glutamine + H2O <=> AMP + Diphosphate + NAD+ + L-Glutamate (R00257, EC 6.3.5.1). Catalysed by NAD+ synthase (glutamine-hydrolysing): Cyan7425_2239.

Reaction sequence 4
(1) Pantothenate => D-4'-Phosphopantothenate. ATP + Pantothenate <=> ADP + D-4'-Phosphopantothenate (R03018, EC 2.7.1.33). Catalysed by type III pantothenate kinase: Cyan7425_4022.
(2) D-4'-Phosphopantothenate => (R)-4'-Phosphopantothenoyl-L-cysteine. CTP + D-4'-Phosphopantothenate + L-Cysteine <=> CMP + Diphosphate + (R)-4'-Phosphopantothenoyl-L-cysteine (R04231, EC 6.3.2.5). Catalysed by phosphopantothenoylcysteine decarboxylase / phosphopantothenate---cysteine ligase: Cyan7425_1385.
(3) (R)-4'-Phosphopantothenoyl-L-cysteine => Pantetheine 4'-phosphate. (R)-4'-Phosphopantothenoyl-L-cysteine <=> Pantetheine 4'-phosphate + CO2 (R03269, EC 4.1.1.36). Catalysed by phosphopantothenoylcysteine decarboxylase / phosphopantothenate---cysteine ligase: Cyan7425_1385.
(4) Pantetheine 4'-phosphate => Dephospho-CoA. ATP + Pantetheine 4'-phosphate <=> Diphosphate + Dephospho-CoA (R03035, EC 2.7.7.3). Catalysed by pantetheine-phosphate adenylyltransferase: Cyan7425_3308.
(5) Dephospho-CoA => CoA. ATP + Dephospho-CoA <=> ADP + CoA (R00130, EC 2.7.1.24). Catalysed by dephospho-CoA kinase: Cyan7425_3790.

Reaction sequence 5
(1) Pimeloyl-[acyl-carrier protein] => 8-Amino-7-oxononanoate. Pimeloyl-[acyl-carrier protein] + L-Alanine <=> 8-Amino-7-oxononanoate + Acyl-carrier protein + CO2 (R10124, EC 2.3.1.47). Catalysed by 8-amino-7-oxononanoate synthase: Cyan7425_0484.
(2) New starting compound: Pimeloyl-CoA => 8-Amino-7-oxononanoate. Pimeloyl-CoA + L-Alanine <=> 8-Amino-7-oxononanoate + CoA + CO2 (R03210, EC 2.3.1.47). Catalysed by 8-amino-7-oxononanoate synthase: Cyan7425_0484.
(3) 8-Amino-7-oxononanoate => 8-Amino-7-(carboxyamino)nonanoate. 8-Amino-7-oxononanoate + Protein lysine + CO2 <=> 8-Amino-7-(carboxyamino)nonanoate + [Protein]-(S)-2-amino-6-oxohexanoate (R12935, EC 2.6.1.121). Catalysed by 8-amino-7-oxononanoate carboxylating dehydrogenase: Cyan7425_5085.
(4) 8-Amino-7-(carboxyamino)nonanoate => Dethiobiotin. 8-Amino-7-(carboxyamino)nonanoate + ATP <=> Dethiobiotin + ADP + Orthophosphate (R12934, EC 6.3.3.3). Catalysed by dethiobiotin synthetase: Cyan7425_1373.
(5) Dethiobiotin => Biotin. Dethiobiotin + Sulfur donor + 2 S-Adenosyl-L-methionine + 2 e- + 2 H+ <=> Biotin + 2 L-Methionine + 2 5'-Deoxyadenosine (R01078, EC 2.8.1.6). Catalysed by biotin synthase: Cyan7425_1531.

Reaction sequence 6
(1) IMP => N6-(1,2-Dicarboxyethyl)-AMP. GTP + IMP + L-Aspartate <=> GDP + Orthophosphate + N6-(1,2-Dicarboxyethyl)-AMP (R01135, EC 6.3.4.4). Catalysed by adenylosuccinate synthase: Cyan7425_2532.
(2) N6-(1,2-Dicarboxyethyl)-AMP => AMP. N6-(1,2-Dicarboxyethyl)-AMP <=> Fumarate + AMP (R01083, EC 4.3.2.2). Catalysed by adenylosuccinate lyase: Cyan7425_4233.
(3) AMP => ADP. ATP + AMP <=> 2 ADP (R00127, EC 2.7.4.3). Catalysed by adenylate kinase: Cyan7425_1311.
(4) ADP => ATP. ATP + NDP <=> ADP + Nucleoside triphosphate (R00331, EC 2.7.4.6). Catalysed by nucleoside-diphosphate kinase: Cyan7425_3912.

Reaction sequence 7
(1) Octanoyl-[acp] => [Lipoyl-carrier protein E2]-N6-octanoyl-L-lysine. Octanoyl-[acp] + Lipoyl-carrier protein E2 <=> [Lipoyl-carrier protein E2]-N6-octanoyl-L-lysine + Acyl-carrier protein (R12427, EC 2.3.1.181). Catalysed by lipoyl(octanoyl) transferase: Cyan7425_4467.
(2) [Lipoyl-carrier protein E2]-N6-octanoyl-L-lysine => Enzyme N6-(dihydrolipoyl)lysine. [Lipoyl-carrier protein E2]-N6-octanoyl-L-lysine + [Fe-S] cluster scaffold protein carrying a [4Fe-4S]2+ cluster + 2 S-Adenosyl-L-methionine + 2 Reduced [2Fe-2S] ferredoxin + 8 H+ <=> Enzyme N6-(dihydrolipoyl)lysine + [Fe-S] cluster scaffold protein + 2 Hydrogen sulfide + 4 Fe2+ + 2 L-Methionine + 2 5'-Deoxyadenosine + 2 Oxidized [2Fe-2S] ferredoxin (R12423, EC 2.8.1.8). Catalysed by lipoyl synthase: Cyan7425_4375, Cyan7425_4749.
(3) From the substrate of step 1: Octanoyl-[acp] => [Glycine cleavage system H]-N6-octanoyl-L-lysine. Octanoyl-[acp] + Glycine cleavage system H <=> [Glycine cleavage system H]-N6-octanoyl-L-lysine + Acyl-carrier protein (R12428, EC 2.3.1.181). Catalysed by lipoyl(octanoyl) transferase: Cyan7425_4467.
(4) [Glycine cleavage system H]-N6-octanoyl-L-lysine => Dihydrolipoylprotein. [Glycine cleavage system H]-N6-octanoyl-L-lysine + [Fe-S] cluster scaffold protein carrying a [4Fe-4S]2+ cluster + 2 S-Adenosyl-L-methionine + 2 Reduced [2Fe-2S] ferredoxin + 8 H+ <=> Dihydrolipoylprotein + [Fe-S] cluster scaffold protein + 2 Hydrogen sulfide + 4 Fe2+ + 2 L-Methionine + 2 5'-Deoxyadenosine + 2 Oxidized [2Fe-2S] ferredoxin (R12424, EC 2.8.1.8). Catalysed by lipoyl synthase: Cyan7425_4375, Cyan7425_4749.

Reaction sequence 8 (genes listed for only part of it)
(1) Uroporphyrinogen III => Precorrin 2. 2 S-Adenosyl-L-methionine + Uroporphyrinogen III <=> 2 S-Adenosyl-L-homocysteine + Precorrin 2 (R03194, EC 2.1.1.107). Catalysed by uroporphyrin-III C-methyltransferase: Cyan7425_3559; uroporphyrinogen III methyltransferase / synthase: Cyan7425_4844.
(2) Precorrin 2 => Sirohydrochlorin. Reaction R03947. No gene is listed for this step.
(3) Sirohydrochlorin => Cobalt-sirohydrochlorin. Sirohydrochlorin + Cobalt ion <=> Cobalt-sirohydrochlorin + 2 H+ (R05807, EC 4.99.1.3). Catalysed by sirohydrochlorin cobaltochelatase: Cyan7425_1197, Cyan7425_3558.
(4) Cobalt-sirohydrochlorin => Cobalt-factor III. Cobalt-sirohydrochlorin + S-Adenosyl-L-methionine <=> Cobalt-factor III + S-Adenosyl-L-homocysteine (R05808, EC 2.1.1.151). Catalysed by precorrin-2/cobalt-factor-2 C20-methyltransferase: Cyan7425_1032.
(5) Cobalt-factor III => Cobalt-precorrin 4. S-Adenosyl-L-methionine + Cobalt-factor III + Reduced acceptor <=> S-Adenosyl-L-homocysteine + Cobalt-precorrin 4 + Acceptor (R11580, EC 2.1.1.272). Catalysed by cobalt-precorrin 5A hydrolase / cobalt-factor III methyltransferase / precorrin-3B C17-methyltransferase: Cyan7425_1675.
(6) Cobalt-precorrin 4 => Cobalt-precorrin 5A. Cobalt-precorrin 4 + S-Adenosyl-L-methionine <=> Cobalt-precorrin 5A + S-Adenosyl-L-homocysteine (R05810, EC 2.1.1.271). Catalysed by precorrin-4/cobalt-precorrin-4 C11-methyltransferase: Cyan7425_1887.
(7) Cobalt-precorrin 5A => Cobalt-precorrin 5B. Cobalt-precorrin 5A + H2O <=> Cobalt-precorrin 5B + Acetaldehyde (R07772, EC 3.7.1.12). Catalysed by cobalt-precorrin 5A hydrolase / cobalt-factor III methyltransferase / precorrin-3B C17-methyltransferase: Cyan7425_1675.
(8) Cobalt-precorrin 5B => Cobalt-precorrin 6. Cobalt-precorrin 5B + S-Adenosyl-L-methionine <=> Cobalt-precorrin 6 + S-Adenosyl-L-homocysteine (R07773, EC 2.1.1.195). Catalysed by cobalt-precorrin-5B (C1)-methyltransferase: Cyan7425_0295.
(9) Cobalt-precorrin 6 => Cobalt-dihydro-precorrin 6. Cobalt-precorrin 6 + NADH + H+ <=> Cobalt-dihydro-precorrin 6 + NAD+ (R05812, EC 1.3.1.106). Catalysed by precorrin-6A/cobalt-precorrin-6A reductase: Cyan7425_5134.
(10) Cobalt-dihydro-precorrin 6 => Cobalt-precorrin 7. Cobalt-dihydro-precorrin 6 + S-Adenosyl-L-methionine <=> Cobalt-precorrin 7 + S-Adenosyl-L-homocysteine + CO2 (R07774, EC 2.1.1.196). Catalysed by precorrin-6B C5,15-methyltransferase / cobalt-precorrin-6B C5,C15-methyltransferase: Cyan7425_1286; cobalt-precorrin-6B (C15)-methyltransferase: Cyan7425_5243.
(11) Cobalt-precorrin 7 => Cobalt-precorrin 8. Cobalt-precorrin 7 + S-Adenosyl-L-methionine <=> Cobalt-precorrin 8 + S-Adenosyl-L-homocysteine (R07775, EC 2.1.1.289). Catalysed by precorrin-6B C5,15-methyltransferase / cobalt-precorrin-6B C5,C15-methyltransferase: Cyan7425_1286.
(12) Cobalt-precorrin 8 <=> Cobyrinate (R05814, EC 5.4.99.60). Catalysed by precorrin-8X/cobalt-precorrin-8 methylmutase: Cyan7425_1281, Cyan7425_1287.
(13) Cobyrinate => Cob(II)yrinate a,c diamide. Cobyrinate + 2 L-Glutamine + 2 ATP + 2 H2O <=> Cob(II)yrinate a,c diamide + 2 L-Glutamate + 2 ADP + 2 Orthophosphate (R05815, EC 6.3.5.11). Catalysed by cobyrinic acid a,c-diamide synthase: Cyan7425_2994.

Reaction sequence 9 (genes listed for only part of it)
(1) Chorismate <=> Isochorismate (R01717, EC 5.4.4.2). Catalysed by menaquinone-specific isochorismate synthase: Cyan7425_5120.
(2) Isochorismate => 2-Succinyl-5-enolpyruvyl-6-hydroxy-3-cyclohexene-1-carboxylate. Isochorismate + 2-Oxoglutarate <=> 2-Succinyl-5-enolpyruvyl-6-hydroxy-3-cyclohexene-1-carboxylate + CO2 (R08165, EC 2.2.1.9). Catalysed by 2-succinyl-5-enolpyruvyl-6-hydroxy-3-cyclohexene-1-carboxylate synthase: Cyan7425_4123.
(3) 2-Succinyl-5-enolpyruvyl-6-hydroxy-3-cyclohexene-1-carboxylate => (1R,6R)-6-Hydroxy-2-succinylcyclohexa-2,4-diene-1-carboxylate. 2-Succinyl-5-enolpyruvyl-6-hydroxy-3-cyclohexene-1-carboxylate <=> (1R,6R)-6-Hydroxy-2-succinylcyclohexa-2,4-diene-1-carboxylate + Pyruvate (R08166, EC 4.2.99.20). Catalysed by 2-succinyl-6-hydroxy-2,4-cyclohexadiene-1-carboxylate synthase: Cyan7425_3399.
(4) (1R,6R)-6-Hydroxy-2-succinylcyclohexa-2,4-diene-1-carboxylate => 2-Succinylbenzoate. 2-Succinylbenzoate + H2O <=> (1R,6R)-6-Hydroxy-2-succinylcyclohexa-2,4-diene-1-carboxylate (R04031, EC 4.2.1.113). Catalysed by o-succinylbenzoate synthase: Cyan7425_2232.
(5) 2-Succinylbenzoate => 2-Succinylbenzoyl-CoA. ATP + 2-Succinylbenzoate + CoA <=> AMP + Diphosphate + 2-Succinylbenzoyl-CoA (R04030, EC 6.2.1.26). Catalysed by o-succinylbenzoate---CoA ligase: Cyan7425_2233.
(6) 2-Succinylbenzoyl-CoA => 1,4-Dihydroxy-2-naphthoyl-CoA. 2-Succinylbenzoyl-CoA <=> 1,4-Dihydroxy-2-naphthoyl-CoA + H2O (R07263, EC 4.1.3.36). Catalysed by naphthoate synthase: Cyan7425_4674.
(7) 1,4-Dihydroxy-2-naphthoyl-CoA => 1,4-Dihydroxy-2-naphthoate. Reaction R07262. No gene is listed for this step.
(8) 1,4-Dihydroxy-2-naphthoate => 2-Carboxy-1,4-naphthoquinone. Reaction R12254. No gene is listed for this step.
(9) 2-Carboxy-1,4-naphthoquinone + Phytyl diphosphate => 2-Phytyl-1,4-naphthoquinone. Phytyl diphosphate + 2-Carboxy-1,4-naphthoquinone <=> 2-Phytyl-1,4-naphthoquinone + Diphosphate + CO2 (R12255, EC 2.5.1.130). Catalysed by 2-carboxy-1,4-naphthoquinone phytyltransferase: Cyan7425_5119.
(10) 2-Phytyl-1,4-naphthoquinone => Demethylphylloquinol. 2-Phytyl-1,4-naphthoquinone + NADPH + H+ <=> Demethylphylloquinol + NADP+ (R11061, EC 1.6.5.12). Catalysed by demethylphylloquinone reductase: Cyan7425_1446.
(11) Demethylphylloquinol => Phylloquinol. Demethylphylloquinol + S-Adenosyl-L-methionine <=> Phylloquinol + S-Adenosyl-L-homocysteine (R04994, EC 2.1.1.329). Catalysed by demethylphylloquinol methyltransferase: Cyan7425_2785.

Reaction sequence 10 (genes listed for only part of it)
(1) Uroporphyrinogen III => Precorrin 2. Reaction R03194 (Cyan7425_3559, Cyan7425_4844), as in step 1 of reaction sequence 8.
(2) Precorrin 2 => Precorrin 3A. S-Adenosyl-L-methionine + Precorrin 2 <=> S-Adenosyl-L-homocysteine + Precorrin 3A + H+ (R03948, EC 2.1.1.130). Catalysed by precorrin-2/cobalt-factor-2 C20-methyltransferase: Cyan7425_1032.
(3) Precorrin 3A => Precorrin 3B. Reaction R05217. No gene is listed for this step.
(4) Precorrin 3B => Precorrin 4. S-Adenosyl-L-methionine + Precorrin 3B <=> S-Adenosyl-L-homocysteine + Precorrin 4 (R05180, EC 2.1.1.131). Catalysed by cobalt-precorrin 5A hydrolase / cobalt-factor III methyltransferase / precorrin-3B C17-methyltransferase: Cyan7425_1675.
(5) Precorrin 4 => Precorrin 5. S-Adenosyl-L-methionine + Precorrin 4 <=> S-Adenosyl-L-homocysteine + Precorrin 5 (R05181, EC 2.1.1.133). Catalysed by precorrin-4/cobalt-precorrin-4 C11-methyltransferase: Cyan7425_1887.
(6) Precorrin 5 => Precorrin 6X. Reaction R05219. No gene is listed for this step.
(7) Precorrin 6X => Precorrin 6Y. Precorrin 6Y + NADP+ <=> Precorrin 6X + NADPH + H+ (R05150, EC 1.3.1.54). Catalysed by precorrin-6A/cobalt-precorrin-6A reductase: Cyan7425_5134.
(8) Precorrin 6Y => Precorrin 8X. 2 S-Adenosyl-L-methionine + Precorrin 6Y <=> 2 S-Adenosyl-L-homocysteine + Precorrin 8X + CO2 (R05149, EC 2.1.1.132). Catalysed by precorrin-6B C5,15-methyltransferase / cobalt-precorrin-6B C5,C15-methyltransferase: Cyan7425_1286.
(9) Precorrin 8X <=> Hydrogenobyrinate (R05177, EC 5.4.99.61). Catalysed by precorrin-8X/cobalt-precorrin-8 methylmutase: Cyan7425_1281, Cyan7425_1287.
(10) Hydrogenobyrinate => Hydrogenobyrinate a,c diamide. Hydrogenobyrinate + 2 L-Glutamine + 2 ATP + 2 H2O <=> Hydrogenobyrinate a,c diamide + 2 Orthophosphate + 2 L-Glutamate + 2 ADP (R05224, EC 6.3.5.9). Catalysed by cobyrinic acid a,c-diamide synthase: Cyan7425_2994.
(11) Hydrogenobyrinate a,c diamide => Cob(II)yrinate a,c diamide. Hydrogenobyrinate a,c diamide + Cobalt ion + ATP + H2O <=> Cob(II)yrinate a,c diamide + Orthophosphate + ADP + H+ (R05227, EC 6.6.1.2). Catalysed by cobaltochelatase CobN: Cyan7425_2900.

Reaction sequence 11 (genes listed for only part of it)
(1) GTP => 2,5-Diamino-6-(5-phospho-D-ribosylamino)pyrimidin-4(3H)-one. GTP + 4 H2O <=> Formate + 2,5-Diamino-6-(5-phospho-D-ribosylamino)pyrimidin-4(3H)-one + 2 Orthophosphate (R00425, EC 3.5.4.25). Catalysed by 3,4-dihydroxy 2-butanone 4-phosphate synthase / GTP cyclohydrolase II: Cyan7425_2537.
(2) 2,5-Diamino-6-(5-phospho-D-ribosylamino)pyrimidin-4(3H)-one => 5-Amino-6-(5'-phosphoribosylamino)uracil. 2,5-Diamino-6-(5-phospho-D-ribosylamino)pyrimidin-4(3H)-one + H2O <=> 5-Amino-6-(5'-phosphoribosylamino)uracil + Ammonia (R03459, EC 3.5.4.26). Catalysed by diaminohydroxyphosphoribosylaminopyrimidine deaminase / 5-amino-6-(5-phosphoribosylamino)uracil reductase: Cyan7425_4355.
(3) 5-Amino-6-(5'-phosphoribosylamino)uracil => 5-Amino-6-(5'-phospho-D-ribitylamino)uracil. 5-Amino-6-(5'-phospho-D-ribitylamino)uracil + NADP+ <=> 5-Amino-6-(5'-phosphoribosylamino)uracil + NADPH + H+ (R03458, EC 1.1.1.193). Catalysed by diaminohydroxyphosphoribosylaminopyrimidine deaminase / 5-amino-6-(5-phosphoribosylamino)uracil reductase: Cyan7425_4355.
(4) 5-Amino-6-(5'-phospho-D-ribitylamino)uracil => 5-Amino-6-(1-D-ribitylamino)uracil. Reaction R07280. No gene is listed for this step.
(5) New starting compound: D-Ribulose 5-phosphate => L-3,4-Dihydroxybutan-2-one 4-phosphate. D-Ribulose 5-phosphate <=> L-3,4-Dihydroxybutan-2-one 4-phosphate + Formate (R07281, EC 4.1.99.12). Catalysed by 3,4-dihydroxy 2-butanone 4-phosphate synthase / GTP cyclohydrolase II: Cyan7425_2537.
(6) 5-Amino-6-(1-D-ribitylamino)uracil + L-3,4-Dihydroxybutan-2-one 4-phosphate => 6,7-Dimethyl-8-(D-ribityl)lumazine. 5-Amino-6-(1-D-ribitylamino)uracil + L-3,4-Dihydroxybutan-2-one 4-phosphate <=> 6,7-Dimethyl-8-(D-ribityl)lumazine + 2 H2O + Orthophosphate (R04457, EC 2.5.1.78). Catalysed by 6,7-dimethyl-8-ribityllumazine synthase: Cyan7425_2569.
(7) 6,7-Dimethyl-8-(D-ribityl)lumazine => Riboflavin. 2 6,7-Dimethyl-8-(D-ribityl)lumazine <=> Riboflavin + 5-Amino-6-(1-D-ribitylamino)uracil (R00066, EC 2.5.1.9). Catalysed by riboflavin synthase: Cyan7425_4388.
(8) Riboflavin => FMN. ATP + Riboflavin <=> ADP + FMN (R00549, EC 2.7.1.26). Catalysed by riboflavin kinase / FMN adenylyltransferase: Cyan7425_2384.
(9) FMN => FAD. ATP + FMN <=> Diphosphate + FAD (R00161, EC 2.7.7.2). Catalysed by riboflavin kinase / FMN adenylyltransferase: Cyan7425_2384.

Reaction sequence 12 (genes listed for only part of it)
(1) Cob(II)yrinate a,c diamide => Adenosyl cobyrinate a,c diamide. 2 ATP + 2 Cob(II)yrinate a,c diamide + [Reduced NADPH---hemoprotein reductase] <=> 2 Triphosphate + 2 Adenosyl cobyrinate a,c diamide + [Oxidized NADPH---hemoprotein reductase] (R12184, EC 2.5.1.17). Catalysed by cob(I)alamin adenosyltransferase: Cyan7425_5093; cob(I)alamin adenosyltransferase: Cyan7425_3792, Cyan7425_4817.
(2) Adenosyl cobyrinate a,c diamide => Adenosyl cobyrinate hexaamide. Adenosyl cobyrinate a,c diamide + 4 L-Glutamine + 4 ATP + 4 H2O <=> Adenosyl cobyrinate hexaamide + 4 L-Glutamate + 4 Orthophosphate + 4 ADP (R05225, EC 6.3.5.10). Catalysed by adenosylcobyric acid synthase: Cyan7425_2747.
(3) Adenosyl cobyrinate hexaamide => Adenosyl cobinamide. ATP + Adenosyl cobyrinate hexaamide + (R)-1-Aminopropan-2-ol <=> ADP + Orthophosphate + Adenosyl cobinamide (R07302, EC 6.3.1.10). Catalysed by adenosylcobinamide-phosphate synthase: Cyan7425_0418.
(4) Adenosyl cobinamide => Adenosyl cobinamide phosphate. Adenosyl cobinamide + ATP <=> Adenosyl cobinamide phosphate + ADP (R05221, EC 2.7.1.156). Catalysed by adenosylcobinamide kinase / adenosylcobinamide-phosphate guanylyltransferase: Cyan7425_0689. Alternatively: Adenosyl cobinamide + GTP <=> Adenosyl cobinamide phosphate + GDP (R06558, EC 2.7.1.156). Catalysed by adenosylcobinamide kinase / adenosylcobinamide-phosphate guanylyltransferase: Cyan7425_0689.
  Alternative to steps 3-4: Adenosyl cobyrinate hexaamide => Adenosyl cobinamide phosphate. Adenosyl cobyrinate hexaamide + D-1-Aminopropan-2-ol O-phosphate + ATP <=> Adenosyl cobinamide phosphate + ADP + Orthophosphate (R06529, EC 6.3.1.10). Catalysed by adenosylcobinamide-phosphate synthase: Cyan7425_0418.
(5) Adenosyl cobinamide phosphate => Adenosine-GDP-cobinamide. Adenosyl cobinamide phosphate + GTP <=> Adenosine-GDP-cobinamide + Diphosphate (R05222, EC 2.7.7.62). Catalysed by adenosylcobinamide kinase / adenosylcobinamide-phosphate guanylyltransferase: Cyan7425_0689.
(6) New starting compound: Dimethylbenzimidazole => N1-(5-Phospho-alpha-D-ribosyl)-5,6-dimethylbenzimidazole. Reaction R04148. No gene is listed for this step.
(7) N1-(5-Phospho-alpha-D-ribosyl)-5,6-dimethylbenzimidazole => alpha-Ribazole. Reaction R04594. No gene is listed for this step.

Name of this pathway: Biosynthesis of cofactors - Cyanothece sp. PCC 7425
KEGG pathway cyn01240
Class: Pathway map
